One subsystem of AGORA2 Neisseria sicca ATCC 29256, a genome-scale metabolic model of Neisseria sicca ATCC 29256, version 2.01: 4 reactions and 6 genes.
Reactions are grouped by the subsystem they have in other AGORA2 strains.

- ATP + GTP + Water + sulfate → 5-adenylyl sulfate(2-) + GDP + hydrogenphosphate + Diphosphate in the cytoplasm. Sulfate adenyltransferase (EC 2.7.7.4), encoded by NEISICOT_RS04585 and NEISICOT_RS05705.
- 3 Water + Hydrogen sulfide + 3 Nicotinamide adenine dinucleotide phosphate ⇌ 5 proton + 3 Nicotinamide adenine dinucleotide phosphate - reduced + Sulfite in the cytoplasm. sulfite reductase (NADPH2) (EC 1.8.2.2), encoded by NEISICOT_RS12440 and NEISICOT_RS13250.
- Water + Phosphoadenosine phosphosulfate + Reduced thioredoxin → AMP + 2 proton + hydrogenphosphate + Sulfite + Oxidized thioredoxin in the cytoplasm. AMP,sulfite:thioredoxin-disulfide oxidoreductase(adenosine-5-phosphosulfate-forming) (EC 1.8.4.10), encoded by NEISICOT_RS11295 and NEISICOT_RS11295.
- proton + Nicotinamide adenine dinucleotide phosphate - reduced + Oxidized thioredoxin ⇌ Nicotinamide adenine dinucleotide phosphate + Reduced thioredoxin in the cytoplasm. Thioredoxin reductase (EC 1.8.1.9), encoded by NEISICOT_RS00800.

Genes: NEISICOT_RS11295, NEISICOT_RS04585, NEISICOT_RS05705, NEISICOT_RS12440, NEISICOT_RS13250, NEISICOT_RS00800

Subsystem: Sulfur metabolism